Cardiolipin Biosynthesis CL(13:0/a-17:0/i-18:0/20:0) (PW198572)

Organism: Homo sapiens
Category: Metabolic

Summary:
Cardiolipin (CL) is an important component of the inner mitochondrial membrane where it constitutes about 20% of the total lipid composition. It is essential for the optimal function of numerous enzymes that are involved in mitochondrial energy metabolism (Wikipedia). Cardiolipin biosynthesis occurs mainly in the mitochondria, but there also exists an alternative synthesis route for CDP-diacylglycerol that takes place in the endoplasmic reticulum. This second route may supplement this pathway. All membrane-localized enzymes are coloured dark green in the image. First, dihydroxyacetone phosphate (or glycerone phosphate) from glycolysis is used by the cytosolic enzyme glycerol-3-phosphate dehydrogenase [NAD(+)] to synthesize sn-glycerol 3-phosphate. Second, the mitochondrial outer membrane enzyme glycerol-3-phosphate acyltransferase esterifies an acyl-group to the sn-1 position of sn-glycerol 3-phosphate to form 1-acyl-sn-glycerol 3-phosphate (lysophosphatidic acid or LPA). Third, the enzyme 1-acyl-sn-glycerol-3-phosphate acyltransferase converts LPA into phosphatidic acid (PA or 1,2-diacyl-sn-glycerol 3-phosphate) by esterifying an acyl-group to the sn-2 position of the glycerol backbone. PA is then transferred to the inner mitochondrial membrane to continue cardiolipin synthesis. Fourth, magnesium-dependent phosphatidate cytidylyltransferase catalyzes the conversion of PA into CDP-diacylglycerol. Fifth, CDP-diacylglycerol--glycerol-3-phosphate 3-phosphatidyltransferase synthesizes phosphatidylglycerophosphate (PGP). Sixth, phosphatidylglycerophosphatase and protein-tyrosine phosphatase dephosphorylates PGP to form phosphatidylglycerol (PG). Last, cardiolipin synthase catalyzes the synthesis of cardiolipin by transferring a phosphatidyl group from a second CDP-diacylglycerol to PG. It requires a divalent metal cation cofactor.

References:
PMID 16678169, PMID 21173190, PMID 22409430, PMID 16460752